One subsystem of ic_1306 (pascalaldo/bigg_models_data), a genome-scale metabolic model of an organism or community that the file does not name: 271 reactions and 6 genes (part 2 of 2).

134. Glycerol-3-phosphate transport via diffusion (extracellular to periplasm)
   Glycerol 3-phosphate [extracellular space] <=> Glycerol 3-phosphate [periplasm]
   Genes: c0388 or c1071 or c1822 or c2758

135. D-glycerate transport via diffusion (extracellular to periplasm)
   (R)-Glycerate [extracellular space] <=> (R)-Glycerate [periplasm]
   Genes: c0388 or c1071 or c1822 or c2758

136. glycolate transport via diffusion (extracellular to periplasm)
   Glycolate [extracellular space] <=> Glycolate [periplasm]
   Genes: c0388 or c1071 or c1822 or c2758

137. glycerol transport via diffusion (extracellular to periplasm)
   Glycerol [extracellular space] <=> Glycerol [periplasm]
   Genes: c0388 or c1071 or c1822 or c2758

138. Glycine transport via diffusion (extracellular to periplasm)
   Glycine [extracellular space] <=> Glycine [periplasm]
   Genes: c0388 or c1071 or c1822 or c2758

139. GMP transport via diffusion (extracellular to periplasm)
   GMP [extracellular space] <=> GMP [periplasm]
   Genes: c1822 or c2758 or c0388 or c1071

140. guanosine transport via diffusion (extracellular to periplasm)
   Guanosine [extracellular space] <=> Guanosine [periplasm]
   Genes: c0388 or c1071 or c1822 or c2758

141. glutathione (ox) transport via diffusion (extracellular to periplasm)
   Oxidized glutathione [extracellular space] <=> Oxidized glutathione [periplasm]
   Genes: c0388 or c1071 or c1822 or c2758

142. glutathione transport via diffusion (extracellular to periplasm)
   Reduced glutathione [extracellular space] <=> Reduced glutathione [periplasm]
   Genes: c0388 or c1071 or c1822 or c2758

143. GTP transport via diffusion (extracellular to periplasm)
   GTP [extracellular space] <=> GTP [periplasm]
   Genes: c0388 or c1071 or c1822 or c2758

144. hydrogen peroxide transport via diffusion (external)
   Hydrogen peroxide [extracellular space] <=> Hydrogen peroxide [periplasm]
   Genes: c0388 or c1071 or c1822 or c2758

145. H2O transport via diffusion (extracellular to periplasm)
   H2O [extracellular space] <=> H2O [periplasm]
   Genes: c1093 or c2758 or c0388 or c1791 or c1822 or c1071 (can also be spontaneous)

146. h2s transport via diffusion (extracellular to periplasm)
   Hydrogen sulfide [extracellular space] <=> Hydrogen sulfide [periplasm]
   Genes: c0388 or c1071 or c1822 or c2758

147. hydrogen transport via diffusion (extracellular to periplasm)
   H2 [extracellular space] <=> H2 [periplasm]
   Genes: c0388 or c1071 or c1822 or c2758

148. 3-hydroxycinnamic acid transport via diffusion (extracellular to periplasm)
   3-hydroxycinnamic acid [extracellular space] <=> 3-hydroxycinnamic acid [periplasm]
   Genes: c0388 or c1071 or c1822 or c2758

149. mercury (Hg+2) transport via diffusion (extracellular to periplasm)
   Hg2+ [extracellular space] <=> Hg2+ [periplasm]
   Genes: c0388 or c1071 or c1822 or c2758

150. L-histidine transport via diffusion (extracellular to periplasm)
   L-Histidine [extracellular space] <=> L-Histidine [periplasm]
   Genes: c0388 or c1071 or c1822 or c2758

151. L-homoserine transport via diffusion (extracellular to periplasm)
   L-Homoserine [extracellular space] <=> L-Homoserine [periplasm]
   Genes: c0388 or c1071 or c1822 or c2758

152. 3-(3-hydroxyphenyl)propionate transport via diffusion (extracellular to periplasm)
   3-(3-hydroxy-phenyl)propionate [extracellular space] <=> 3-(3-hydroxy-phenyl)propionate [periplasm]
   Genes: c1071 or c1822 or c2758 or c0388

153. Hexanoate transport via diffusion (extracellular to periplasm)
   Hexanoate (n-C6:0) [extracellular space] <=> Hexanoate (n-C6:0) [periplasm]
   Genes: c2758 or c0388 or c1071 or c1822

154. Hypoxanthine transport via diffusion (extracellular to periplasm)
   Hypoxanthine [extracellular space] <=> Hypoxanthine [periplasm]
   Genes: c0388 or c1071 or c1822 or c2758

155. proton transport via diffusion (extracellular to periplasm)
   H+ [extracellular space] <=> H+ [periplasm]
   Genes: c1071 or c1822 or c2758 or c0388

156. L-idonate transport via diffusion (extracellular to periplasm)
   L-Idonate [extracellular space] <=> L-Idonate [periplasm]
   Genes: c0388 or c1071 or c1822 or c2758

157. L-isoleucine transport via diffusion (extracellular to periplasm)
   L-Isoleucine [extracellular space] <=> L-Isoleucine [periplasm]
   Genes: c0388 or c1071 or c1822 or c2758

158. IMP transport via diffusion (extracellular to periplasm)
   IMP [extracellular space] <=> IMP [periplasm]
   Genes: c0388 or c1071 or c1822 or c2758

159. Indole transport via diffusion (extracellular to periplasm)
   Indole [extracellular space] <=> Indole [periplasm]
   Genes: c0388 or c1071 or c1822 or c2758

160. inositol transport via diffusion (extracellular to periplasm)
   myo-Inositol [extracellular space] <=> myo-Inositol [periplasm]
   Genes: c0388 or c1071 or c1822 or c2758

161. isethionate transport via diffusion (extracellular to periplasm)
   Isethionic acid [extracellular space] <=> Isethionic acid [periplasm]
   Genes: c0388 or c1071 or c1822 or c2758

162. potassium transport via diffusion (extracellular to periplasm)
   potassium [extracellular space] <=> potassium [periplasm]
   Genes: c0388 or c1071 or c1822 or c2758

163. L-lactate transport via diffusion (extracellular to periplasm)
   L-Lactate [extracellular space] <=> L-Lactate [periplasm]
   Genes: c1071 or c1822 or c2758 or c0388

164. L-alanyl-D-glutamate transport via diffusion (extracellular to periplasm)
   L-alanine-D-glutamate [extracellular space] <=> L-alanine-D-glutamate [periplasm]
   Genes: c2758 or c1822 or c0388 or c1071

165. L-alanyl-L-glutamate transport via diffusion (extracellular to periplasm)
   L-alanine-L-glutamate [extracellular space] <=> L-alanine-L-glutamate [periplasm]
   Genes: c2758 or c1822 or c0388 or c1071

166. Lactose transport via diffusion (extracellular to periplasm)
   Lactose [extracellular space] <=> Lactose [periplasm]
   Genes: c0388 or c1071 or c1822 or c2758

167. L-leucine transport via diffusion (extracellular to periplasm)
   L-Leucine [extracellular space] <=> L-Leucine [periplasm]
   Genes: c0388 or c1071 or c1822 or c2758

168. lipoate transport via diffusion (extracellular to periplasm)
   Lipoate [extracellular space] <=> Lipoate [periplasm]
   Genes: c1822 or c2758 or c1071 or c0388

169. L-lysine transport via diffusion (extracellular to periplasm)
   L-Lysine [extracellular space] <=> L-Lysine [periplasm]
   Genes: c0388 or c1071 or c1822 or c2758

170. L-Lyxose transport via diffusion (extracellular to periplasm)
   L-Lyxose [extracellular space] <=> L-Lyxose [periplasm]
   Genes: c0388 or c1071 or c1822 or c2758

171. D-Malate transport via diffusion (extracellular to periplasm)
   D-Malate [extracellular space] <=> D-Malate [periplasm]
   Genes: c2758 or c1822 or c0388 or c1071

172. Malate transport via diffusion (extracellular to periplasm)
   L-Malate [extracellular space] <=> L-Malate [periplasm]
   Genes: c0388 or c1071 or c1822 or c2758

173. Mannose 6-phosphate transport via diffusion (extracellular to periplasm)
   D-Mannose 6-phosphate [extracellular space] <=> D-Mannose 6-phosphate [periplasm]
   Genes: c0388 or c1071 or c1822 or c2758

174. 2-O-alpha-mannosyl-D-glycerate transport via diffusion (extracellular to periplasm)
   2(alpha-D-Mannosyl)-D-glycerate [extracellular space] <=> 2(alpha-D-Mannosyl)-D-glycerate [periplasm]
   Genes: c0388 or c1071 or c1822 or c2758

175. D-mannose transport via diffusion (extracellular to periplasm)
   D-Mannose [extracellular space] <=> D-Mannose [periplasm]
   Genes: c0388 or c1071 or c1822 or c2758

176. melibiose transport via diffusion (extracellular to periplasm)
   Melibiose [extracellular space] <=> Melibiose [periplasm]
   Genes: c0388 or c1071 or c1822 or c2758

177. Methanol transport via diffusion (extracellular to periplasm)
   Methanol [extracellular space] <=> Methanol [periplasm]
   Genes: c1822 or c1071 or c2758 or c0388

178. D-methionine transport via diffusion (extracellular to periplasm)
   D-Methionine [extracellular space] <=> D-Methionine [periplasm]
   Genes: c0388 or c1071 or c1822 or c2758

179. L-methionine S-oxide diffusion (extracellular)
   L-Methionine Sulfoxide [extracellular space] <=> L-Methionine Sulfoxide [periplasm]
   Genes: c0388 or c1071 or c1822 or c2758

180. L-methionine R-oxide diffusion (extracellular)
   L-methionine-R-sulfoxide [extracellular space] <=> L-methionine-R-sulfoxide [periplasm]
   Genes: c0388 or c1071 or c1822 or c2758

181. L-methionine transport via diffusion (extracellular to periplasm)
   L-Methionine [extracellular space] <=> L-Methionine [periplasm]
   Genes: c0388 or c1071 or c1822 or c2758

182. magnesium (Mg+2) transport via diffusion (extracellular to periplasm)
   magnesium [extracellular space] <=> magnesium [periplasm]
   Genes: c0388 or c1071 or c1822 or c2758

183. Minocycline transport via diffusion (extracellular to periplasm)
   minocycline [extracellular space] <=> minocycline [periplasm]
   Genes: c1822 or c2758 or c1071 or c0388

184. S-methyl-L-methionine transport via diffusion (extracellular to periplasm)
   S-Methyl-L-methionine [extracellular space] <=> S-Methyl-L-methionine [periplasm]
   Genes: c0388 or c1071 or c1822 or c2758

185. mannitol transport via diffusion (extracellular to periplasm)
   D-Mannitol [extracellular space] <=> D-Mannitol [periplasm]
   Genes: c0388 or c1071 or c1822 or c2758

186. Manganese (Mn+2) transport via diffusion (extracellular to periplasm)
   Mn2+ [extracellular space] <=> Mn2+ [periplasm]
   Genes: c0388 or c1071 or c1822 or c2758

187. molybdate transport via diffusion (extracellular to periplasm)
   Molybdate [extracellular space] <=> Molybdate [periplasm]
   Genes: c0388 or c1071 or c1822 or c2758

188. methanesulfonate transport via diffusion (extracellular to periplasm)
   methanesulfonate [extracellular space] <=> methanesulfonate [periplasm]
   Genes: c0388 or c1071 or c1822 or c2758

189. nitrious oxide transport via diffusion (extracellular to periplasm)
   Nitrous oxide [extracellular space] <=> Nitrous oxide [periplasm]
   Genes: c0388 or c1071 or c1822 or c2758

190. Nicotinic acid transport via diffusion (extracellular to periplasm)
   Nicotinate [extracellular space] <=> Nicotinate [periplasm]
   Genes: c0388 or c1071 or c1822 or c2758

191. sodium transport via diffusion (extracellular to periplasm)
   Sodium [extracellular space] <=> Sodium [periplasm]
   Genes: c0388 or c1071 or c1822 or c2758

192. ammonia transport via diffusion (extracellular to periplasm)
   Ammonium [extracellular space] <=> Ammonium [periplasm]
   Genes: c0388 or c1071 or c1822 or c2758

193. nickel transport via diffusion (extracellular to periplasm)
   nickel [extracellular space] <=> nickel [periplasm]
   Genes: c0388 or c1071 or c1822 or c2758

194. NMN transport via diffusion (extracellular to periplasm)
   NMN [extracellular space] <=> NMN [periplasm]
   Genes: c0388 or c1071 or c1822 or c2758

195. nitrite transport via diffusion (extracellular to periplasm)
   Nitrite [extracellular space] <=> Nitrite [periplasm]
   Genes: c0388 or c1071 or c1822 or c2758

196. nitrate transport via diffusion (extracellular to periplasm)
   Nitrate [extracellular space] <=> Nitrate [periplasm]
   Genes: c1822 or c0388 or c1071 or c2758

197. nitric oxide transport via diffusion (extracellular to periplasm)
   Nitric oxide [extracellular space] <=> Nitric oxide [periplasm]
   Genes: c0388 or c1071 or c1822 or c2758

198. superoxide anion transport via diffusion (extracellular to periplasm)
   Superoxide anion [extracellular space] <=> Superoxide anion [periplasm]
   Genes: c1822 or c2758 or c0388 or c1071

199. oxygen transport via diffusion (extracellular to periplasm)
   O2 [extracellular space] <=> O2 [periplasm]
   Genes: c0388 or c1071 or c1822 or c2758

200. Octanoate transport via diffusion (extracellular to periplasm)
   octanoate (n-C8:0) [extracellular space] <=> octanoate (n-C8:0) [periplasm]
   Genes: c0388 or c1071 or c1822 or c2758

201. ornithine transport via diffusion (extracellular to periplasm)
   Ornithine [extracellular space] <=> Ornithine [periplasm]
   Genes: c0388 or c1071 or c1822 or c2758

202. Orotate transport via diffusion (extracellular to periplasm)
   Orotate [extracellular space] <=> Orotate [periplasm]
   Genes: c2758 or c1822 or c1071 or c0388

203. phenethylacetaldehyde transport via diffusion (extracellular to periplasm)
   Phenylacetaldehyde [extracellular space] <=> Phenylacetaldehyde [periplasm]
   Genes: c0388 or c1071 or c1822 or c2758

204. phenethylamine transport via diffusion (extracellular to periplasm)
   Phenethylamine [extracellular space] <=> Phenethylamine [periplasm]
   Genes: c0388 or c1071 or c1822 or c2758

205. L-phenylalanine transport via diffusion (extracellular to periplasm)
   L-Phenylalanine [extracellular space] <=> L-Phenylalanine [periplasm]
   Genes: c0388 or c1071 or c1822 or c2758

206. phosphate transport via diffusion (extracellular to periplasm)
   Phosphate [extracellular space] <=> Phosphate [periplasm]
   Genes: c0388 or c1071 or c1822 or c2758

207. Pantothenate transport via diffusion (extracellular to periplasm)
   (R)-Pantothenate [extracellular space] <=> (R)-Pantothenate [periplasm]
   Genes: c0388 or c1071 or c1822 or c2758

208. propanal transport via diffusion (extracellular to periplasm)
   Propanal [extracellular space] <=> Propanal [periplasm]
   Genes: c0388 or c1071 or c1822 or c2758

209. propionate transport via diffusion
   Propionate (n-C3:0) [extracellular space] <=> Propionate (n-C3:0) [periplasm]
   Genes: c1822 or c1071 or c2758 or c0388

210. 3-phenylpropionate transport via diffusion (extracellular to periplasm)
   Phenylpropanoate [extracellular space] <=> Phenylpropanoate [periplasm]
   Genes: c0388 or c1071 or c1822 or c2758

211. Phosphonate transport via diffusion (extracellular to periplasm)
   Phosphonate [extracellular space] <=> Phosphonate [periplasm]
   Genes: c0388 or c1071 or c1822 or c2758

212. L-Prolinylglycine transport via diffusion (extracellular to periplasm)
   L-Prolinylglycine [extracellular space] <=> L-Prolinylglycine [periplasm]
   Genes: c0388 or c1071 or c1822 or c2758

213. L-proline transport via diffusion (extracellular to periplasm)
   L-Proline [extracellular space] <=> L-Proline [periplasm]
   Genes: c1822 or c2758 or c0388 or c1071

214. psicoselysine transporter via diffusion (extracellular)
   psicoselysine [extracellular space] <=> psicoselysine [periplasm]
   Genes: c2758 or c1822 or c0388 or c1071

215. phospho-L-serine transport via diffusion (extracellular to periplasm)
   O-Phospho-L-serine [extracellular space] <=> O-Phospho-L-serine [periplasm]
   Genes: c0388 or c1071 or c1822 or c2758

216. putrescine transport via diffusion (extracellular to periplasm)
   Putrescine [extracellular space] <=> Putrescine [periplasm]
   Genes: c0388 or c1071 or c1822 or c2758

217. pyridoxamine transport via diffusion (extracellular)
   Pyridoxamine [extracellular space] <=> Pyridoxamine [periplasm]
   Genes: c2758 or c1071 or c1822 or c0388

218. pyridoxine transport via diffusion (extracellular)
   Pyridoxine [extracellular space] <=> Pyridoxine [periplasm]
   Genes: c2758 or c1071 or c1822 or c0388

219. pyridoxal transport via diffusion (extracellular)
   Pyridoxal [extracellular space] <=> Pyridoxal [periplasm]
   Genes: c2758 or c1071 or c1822 or c0388

220. pyruvate transport via diffusion (extracellular to periplasm)
   Pyruvate [extracellular space] <=> Pyruvate [periplasm]
   Genes: c0388 or c1071 or c1822 or c2758

221. Quinate transport via diffusion (extracellular to periplasm)
   Quinate [extracellular space] <=> Quinate [periplasm]
   Genes: c2758 or c1822 or c0388 or c1071

222. Ribose 5-phosphate transport via diffusion (extracellular to periplasm)
   alpha-D-Ribose 5-phosphate [extracellular space] <=> alpha-D-Ribose 5-phosphate [periplasm]
   Genes: c0388 or c1071 or c1822 or c2758

223. ribose transport via diffusion (extracellular to periplasm)
   D-Ribose [extracellular space] <=> D-Ribose [periplasm]
   Genes: c0388 or c1071 or c1822 or c2758

224. L-rhamnose transport via diffusion (extracellular to periplasm)
   L-Rhamnose [extracellular space] <=> L-Rhamnose [periplasm]
   Genes: c2758 or c0388 or c1071 or c1822

225. D-sorbitol transport via diffusion (extracellular to periplasm)
   D-Sorbitol [extracellular space] <=> D-Sorbitol [periplasm]
   Genes: c0388 or c1071 or c1822 or c2758

226. selenate transport via diffusion (extracellular to periplasm)
   Selenate [extracellular space] <=> Selenate [periplasm]
   Genes: c1822 or c1071 or c2758 or c0388

227. L-serine transport via diffusion (extracellular to periplasm)
   L-Serine [extracellular space] <=> L-Serine [periplasm]
   Genes: c0388 or c1071 or c1822 or c2758

228. shikimate transport via diffusion (extracellular to periplasm)
   Shikimate [extracellular space] <=> Shikimate [periplasm]
   Genes: c0388 or c1071 or c1822 or c2758

229. selenite transport via diffusion (extracellular to periplasm)
   selenite [extracellular space] <=> selenite [periplasm]
   Genes: c1822 or c1071 or c2758 or c0388

230. SO2 transport via diffusion (extracellular to periplasm)
   sulfur dioxide [extracellular space] <=> sulfur dioxide [periplasm]
   Genes: c0388 or c1071 or c1822 or c2758

231. sulfite transport via diffusion (extracellular to periplasm)
   Sulfite [extracellular space] <=> Sulfite [periplasm]
   Genes: c0388 or c1071 or c1822 or c2758

232. sulfate transport via diffusion (extracellular to periplasm)
   Sulfate [extracellular space] <=> Sulfate [periplasm]
   Genes: c0388 or c1071 or c1822 or c2758

233. spermidine transport via diffusion (extracellular to periplasm)
   Spermidine [extracellular space] <=> Spermidine [periplasm]
   Genes: c0388 or c1071 or c1822 or c2758

234. succinate transport via diffusion (extracellular to periplasm)
   Succinate [extracellular space] <=> Succinate [periplasm]
   Genes: c0388 or c1071 or c1822 or c2758

235. sucrose transport transport via diffusion (extracellular to periplasm)
   Sucrose [extracellular space] <=> Sucrose [periplasm]
   Genes: c0388 or c1071 or c1822 or c2758

236. sulfoaceate transport via diffusion (extracellular to periplasm)
   sulfoacetate [extracellular space] <=> sulfoacetate [periplasm]
   Genes: c1822 or c2758 or c0388 or c1071

237. D-tartrate transport via diffusion (extracellular to periplasm)
   D-tartrate [extracellular space] <=> D-tartrate [periplasm]
   Genes: c1822 or c2758 or c0388 or c1071

238. Tartrate transport via diffusion (extracellular to periplasm)
   L-tartrate [extracellular space] <=> L-tartrate [periplasm]
   Genes: c0388 or c1071 or c1822 or c2758

239. taurine transport via diffusion (extracellular to periplasm)
   Taurine [extracellular space] <=> Taurine [periplasm]
   Genes: c0388 or c1071 or c1822 or c2758

240. Thiocyanate transport via diffusion (extracellular to periplasm)
   Thiocyanate [extracellular space] <=> Thiocyanate [periplasm]
   Genes: c0388 or c1071 or c1822 or c2758

241. thymidine transport via diffusion (extracellular to periplasm)
   Thymidine [extracellular space] <=> Thymidine [periplasm]
   Genes: c0388 or c1071 or c1822 or c2758

242. Thiamine transport via diffusion (extracellular to periplasm)
   Thiamin [extracellular space] <=> Thiamin [periplasm]
   Genes: c0388 or c1071 or c1822 or c2758

243. phospho-L-threonine transport via diffusion (extracellular to periplasm)
   L-Threonine O-3-phosphate [extracellular space] <=> L-Threonine O-3-phosphate [periplasm]
   Genes: c0388 or c1071 or c1822 or c2758

244. L-threonine transport via diffusion (extracellular to periplasm)
   L-Threonine [extracellular space] <=> L-Threonine [periplasm]
   Genes: c0388 or c1071 or c1822 or c2758

245. thymine transport via diffusion (extracellular to periplasm)
   Thymine [extracellular space] <=> Thymine [periplasm]
   Genes: c1071 or c1822 or c2758 or c0388

246. Trimethylamine N-oxide transport via diffusion (extracellular to periplasm)
   Trimethylamine N-oxide [extracellular space] <=> Trimethylamine N-oxide [periplasm]
   Genes: c0388 or c1071 or c1822 or c2758

247. Trimethylamine transport via diffusion (extracellular to periplasm)
   trimethylamine [extracellular space] <=> trimethylamine [periplasm]
   Genes: c0388 or c1071 or c1822 or c2758

248. trehalose transport via diffusion (extracellular to periplasm)
   Trehalose [extracellular space] <=> Trehalose [periplasm]
   Genes: c0388 or c1071 or c1822 or c2758

249. L-tryptophan transport via diffusion (extracellular to periplasm)
   L-Tryptophan [extracellular space] <=> L-Tryptophan [periplasm]
   Genes: c0388 or c1071 or c1822 or c2758

250. thiosulfate transport via diffusion (extracellular to periplasm)
   Thiosulfate [extracellular space] <=> Thiosulfate [periplasm]
   Genes: c0388 or c1071 or c1822 or c2758

251. Tetracycline transport via diffusion (extracellular to periplasm)
   tetracycline [extracellular space] <=> tetracycline [periplasm]
   Genes: c1822 or c2758 or c1071 or c0388

252. tungstate transport via diffusion (extracellular to periplasm)
   tungstate [extracellular space] <=> tungstate [periplasm]
   Genes: c2758 or c1822 or c0388 or c1071

253. tyramine transport via diffusion (extracellular to periplasm)
   Tyramine [extracellular space] <=> Tyramine [periplasm]
   Genes: c0388 or c1071 or c1822 or c2758

254. phopho-L-tyrosine transport via diffusion (extracellular to periplasm)
   Phosphotyrosine [extracellular space] <=> Phosphotyrosine [periplasm]
   Genes: c2758 or c0388 or c1071 or c1822

255. L-tyrosine transport via diffusion (extracellular to periplasm)
   L-Tyrosine [extracellular space] <=> L-Tyrosine [periplasm]
   Genes: c0388 or c1071 or c1822 or c2758

256. UDP-N-acetyl-D-glucosamine transport via diffusion (extracellular to periplasm)
   UDP-N-acetyl-D-glucosamine [extracellular space] <=> UDP-N-acetyl-D-glucosamine [periplasm]
   Genes: c0388 or c1071 or c1822 or c2758

257. UDP-N-acetyl-D-galactosamine transport via diffusion (extracellular to periplasm)
   UDP-N-acetyl-D-galactosamine [extracellular space] <=> UDP-N-acetyl-D-galactosamine [periplasm]
   Genes: c0388 or c1071 or c1822 or c2758

258. UDPgalactose transport via diffusion (extracellular to periplasm)
   UDPgalactose [extracellular space] <=> UDPgalactose [periplasm]
   Genes: c0388 or c1071 or c1822 or c2758

259. UDP-D-glucuronate transport via diffusion (extracellular to periplasm)
   UDP-D-glucuronate [extracellular space] <=> UDP-D-glucuronate [periplasm]
   Genes: c0388 or c1071 or c1822 or c2758

260. UDPglucose transport via diffusion (extracellular to periplasm)
   UDPglucose [extracellular space] <=> UDPglucose [periplasm]
   Genes: c0388 or c1071 or c1822 or c2758

261. UMP transport via diffusion (extracellular to periplasm)
   UMP [extracellular space] <=> UMP [periplasm]
   Genes: c1071 or c1822 or c2758 or c0388

262. uracil transport via diffusion (extracellular to periplasm)
   Uracil [extracellular space] <=> Uracil [periplasm]
   Genes: c0388 or c1071 or c1822 or c2758

263. Urea transport via diffusion (extracellular to periplasm)
   Urea [extracellular space] <=> Urea [periplasm]
   Genes: c0388 or c1071 or c1822 or c2758

264. L-valine transport via diffusion (extracellular to periplasm)
   L-Valine [extracellular space] <=> L-Valine [periplasm]
   Genes: c0388 or c1071 or c1822 or c2758

265. xanthine transport via diffusion (extracellular to periplasm)
   Xanthine [extracellular space] <=> Xanthine [periplasm]
   Genes: c0388 or c1071 or c1822 or c2758

266. XMP transport via diffusion (extracellular to periplasm)
   Xanthosine 5'-phosphate [extracellular space] <=> Xanthosine 5'-phosphate [periplasm]
   Genes: c0388 or c1071 or c1822 or c2758

267. xanthosine transport via diffusion (extracellular to periplasm)
   Xanthosine [extracellular space] <=> Xanthosine [periplasm]
   Genes: c0388 or c1071 or c1822 or c2758

268. L-xylulose transport via diffusion (extracellular to periplasm)
   L-Xylulose [extracellular space] <=> L-Xylulose [periplasm]
   Genes: c0388 or c1071 or c1822 or c2758

269. D-xylose transport via diffusion (extracellular to periplasm)
   D-Xylose [extracellular space] <=> D-Xylose [periplasm]
   Genes: c0388 or c1071 or c1822 or c2758

270. zinc (Zn+2) transport via diffusion (extracellular to periplasm)
   Zinc [extracellular space] <=> Zinc [periplasm]
   Genes: c0388 or c1071 or c1822 or c2758

271. D-arabinose transport via diffusion (extracellular to periplasm)
   D-Arabinose [extracellular space] <=> D-Arabinose [periplasm]
   Genes: c0388 or c1071 or c1822 or c2758

Subsystem: Transport, Outer Membrane Porin